Plant polysaccharide degradation in Streptococcus mutans KK21
Subsystem of AGORA2 Streptococcus mutans KK21, a genome-scale metabolic model of Streptococcus mutans KK21, version 2.01. It holds 11 reactions and 6 genes.

1. UDP-apiose:apigenin 7-O-beta-D-glucoside 2-O-beta-D-apiofuranosyltransferase (ABGAFT)
   Apigenin 7-O-beta-D-glucoside + UDP-apiose <-> Apigenin 7-O-[beta-D-apiosyl-(1->2)-beta-D-glucoside] + H+ + UDP  (cytosol)
   Genes: D817_RS08315

2. Digalacturonate hydrolase (DGNTH)
   Digalacturonate + H2O <-> 2 D-Galacturonate  (cytosol)
   Genes: WP_002262877.1 or D817_RS05715

3. Inulin degradation by beta-2->1-fructanase (INULINASE)
   29 H2O + Chicory inulin -> 29 D-Fructose + D-glucose  (cytosol)

4. Beta-2-1 fructan degradation, extracellular (KESTOASEe), EC 3.2.1.65
   2 H2O + Kestose (2 fru, 1 glc inulin-type fructo-oligosaccharide) -> 2 D-Fructose + D-glucose  (extracellular space)

5. Beta-2-1 fructan degradation, extracellular (KESTOPTASEe), EC 3.2.1.65
   4 H2O + Kestopentaose (4 fru, 1 glc inulin-type fructo-oligosaccharide) -> 4 D-Fructose + D-glucose  (extracellular space)

6. Beta-2-1 fructan degradation, extracellular (KESTOTTRASEe), EC 3.2.1.65
   3 H2O + Kestotetraose (3 fru, 1 glc inulin-type fructo-oligosaccharide) -> 3 D-Fructose + D-glucose  (extracellular space)

7. a-galactosidase (stachyose) (STYSGH), EC 3.2.1.22
   H2O + Stachyose <-> D-Galactose + Raffinose  (cytosol)
   Genes: D817_RS05745 or WP_002262871.1

8. Raffinose galactohydrolase (RAFGH), EC 3.2.1.22
   H2O + Raffinose -> D-Galactose + Sucrose  (cytosol)
   Genes: D817_RS05745 or WP_002262871.1

9. sucrose hydrolyzing enzyme (SUCR), EC 3.2.1.26
   H2O + Sucrose -> D-Fructose + D-glucose  (cytosol)

10. raffinose hydrolyzing enzyme (RAFH), EC 3.2.1.26
   H2O + Raffinose -> D-Fructose + Melibiose  (cytosol)
   Genes: D817_RS09325

11. a-galactosidase (melibiose) (GALS3), EC 3.2.1.22
   H2O + Melibiose -> D-Galactose + D-glucose  (cytosol)
   Genes: WP_002262871.1 or D817_RS05745

Genes: D817_RS08315, WP_002262877.1, D817_RS05715, WP_002262871.1, D817_RS05745, D817_RS09325